ROS detoxification in Staphylococcus capitis CR0101
Subsystem of AGORA2 Staphylococcus capitis CR0101, a genome-scale metabolic model of Staphylococcus capitis CR0101, version 2.01. It holds 3 reactions and 7 genes.

1. Superoxide Dismutase, EC 1.15.1.1
   2 H+ + 2 superoxide -> Hydrogen peroxide + O2  (cytosol)
   Genes: g.209242.CDS.228 or g.209242.CDS.228

2. hydrogen peroxide reductase (thioredoxin), EC 1.11.1.7
   Hydrogen peroxide + Reduced thioredoxin -> 2 H2O + Oxidized thioredoxin  (cytosol)
   Genes: g.209242.CDS.1488 or g.209242.CDS.355 or g.209242.CDS.1908 or g.209242.CDS.806 or g.209242.CDS.1603

3. Hydrogen-Peroxide:Hydrogen-Peroxide Oxidoreductase Ec:1.11.1.6
   2 Hydrogen peroxide -> 2 H2O + O2  (cytosol)
   Genes: g.209242.CDS.767 or g.209242.CDS.767